Path2Models BMID000000141026: Lipoic acid metabolism
Organism: Methylococcus capsulatus (strain ATCC 33009 / NCIMB 11132 / Bath)
4 reactions and 2 genes.
The model assigns no subsystems; reactions are grouped by the KEGG pathway of their KEGG reaction, so a group may be only a fragment of its pathway. Arrows are two-way because the pipeline did not curate directions.

- 2 5'-deoxyadenosine + 2 L-methionine zwitterion + a [lipoyl-carrier protein] N6-lipoyl-L-lysine ⇌ 2 S-adenosyl-L-methionine + Protein N6-(octanoyl)lysine + 2 a sulfur acceptor in the intracellular. protein N6-(octanoyl)lysine:sulfur sulfurtransferase (EC 2.8.1.8), encoded by lipA. KEGG R07767.
- apoprotein + octanoyl-[acyl-carrier protein] ⇌ Protein N6-(octanoyl)lysine + holo-[acyl-carrier protein] in the intracellular. octanoyl-[acp]:protein N6-octanoyltransferase (EC 2.3.1.181), encoded by lipB. KEGG R07766.
- holo-[acyl-carrier protein] + a [lipoyl-carrier protein] N6-lipoyl-L-lysine ⇌ Lipoyl-[acp] + apoprotein in the intracellular. lipoyl-[acp]:protein N6-lipoyltransferase (EC 2.3.1.181), encoded by lipB. KEGG R07769.
- 2 5'-deoxyadenosine + 2 L-methionine zwitterion + Lipoyl-[acp] ⇌ 2 S-adenosyl-L-methionine + 2 a sulfur acceptor + octanoyl-[acyl-carrier protein] in the intracellular. octanoyl-[acp]:sulfur sulfurtransferase (EC 2.8.1.8), encoded by lipA. KEGG R07768.

Genes: lipA, lipB